Novobiocin biosynthesis in Campylobacter curvus (strain 525.92)
Subsystem of Path2Models BMID000000141937, a genome-scale metabolic model of Campylobacter curvus (strain 525.92). It holds 2 reactions and 3 genes.
The model assigns no subsystems; reactions are grouped by the KEGG pathway of their KEGG reaction, so a group may be only a fragment of its pathway. Arrows are two-way because the pipeline did not curate directions.

- 2-oxoglutarate + L-tyrosine zwitterion <-> 3-(4-hydroxyphenyl)pyruvate + L-glutamate in the intracellular. L-tyrosine:2-oxoglutarate aminotransferase (EC 2.6.1.1, 2.6.1.5, 2.6.1.57, 2.6.1.9), encoded by CCV52592_1667.
- prephenate + NAD(+) <-> NADH(2-) + CO(2) + 3-(4-hydroxyphenyl)pyruvate in the intracellular. Prephenate:NAD+ oxidoreductase(decarboxylating) (EC 1.3.1.12, 1.3.1.43, 1.3.1.52), encoded by CCV52592_2225 or MetaCyc_GJ9P_1636_MONOMER.

Genes: CCV52592_1667, CCV52592_2225, MetaCyc_GJ9P_1636_MONOMER